flavonoid biosynthesis in Ectocarpus
Subsystem of phaeogem Ectocarpus sp2 MALE, a genome-scale metabolic model of Ectocarpus. It holds 3 reactions and 9 genes.

1. 4-Coumarate:CoA ligase (AMP-forming) (4-COUMARATE--COA-LIGASE-RXN)
   4-coumarate + CoA + ATP => (E)-4-coumaroyl-CoA + AMP + diphosphate  (cytosol)
   Genes: Ecto_sp2_M_contig4766_11039_1

2. rxn01178 (NARINGENIN-CHALCONE-SYNTHASE-RXN)
   3 H+ + 3 malonyl-CoA + (E)-4-coumaroyl-CoA => naringenin chalcone + 3 CO2 + 4 CoA  (cytosol)
   Genes: (Ecto_sp2_M_contig5183_11658_1) or (Ecto_sp2_M_contig3545_9129_1) or (Ecto_sp2_M_contig3845_9661_1 and Ecto_sp2_M_contig2642_7319_1) or (Ecto_sp2_M_contig2642_7319_1) or (Ecto_sp2_M_contig5183_11658_1 and Ecto_sp2_M_contig3545_9129_1) or (Ecto_sp2_M_contig5183_11658_1 and Ecto_sp2_M_contig3545_9129_1 and Ecto_sp2_M_contig3845_9661_1 and Ecto_sp2_M_contig2642_7319_1) or (Ecto_sp2_M_contig3845_9661_1)

3. Naringenin chalcone isomerase (APIGNAR-RXN)
   naringenin chalcone => (2S)-naringenin  (cytosol)
   Genes: (Ecto_sp2_M_contig4925_11280_1 and Ecto_sp2_M_contig18745_5026_1) or (Ecto_sp2_M_contig5175_11642_1) or (Ecto_sp2_M_contig7268_14277_1) or (Ecto_sp2_M_contig4925_11280_1)

Genes: Ecto_sp2_M_contig4766_11039_1, Ecto_sp2_M_contig4925_11280_1, Ecto_sp2_M_contig18745_5026_1, Ecto_sp2_M_contig5175_11642_1, Ecto_sp2_M_contig7268_14277_1, Ecto_sp2_M_contig5183_11658_1, Ecto_sp2_M_contig3545_9129_1, Ecto_sp2_M_contig3845_9661_1, Ecto_sp2_M_contig2642_7319_1